Path2Models BMID000000142774: Amino sugar and nucleotide sugar metabolism
Organism: Flexibacter litoralis (strain ATCC 23117 / DSM 6794 / NBRC 15988 / NCIMB 1366 / Sio-4)
19 reactions and 15 genes.
The model assigns no subsystems; reactions are grouped by the KEGG pathway of their KEGG reaction, so a group may be only a fragment of its pathway. Arrows are two-way because the pipeline did not curate directions.

1. D-mannose 6-phosphate 1,6-phosphomutase, EC 5.4.2.8
   alpha-D-mannose 1-phosphate(2-) <=> D-mannopyranose 6-phosphate(2-)  (intracellular)
   Genes: Fleli_1559

2. D-mannose-6-phosphate aldose-ketose-isomerase, EC 5.3.1.8
   beta-D-fructofuranose 6-phosphate(2-) <=> D-mannopyranose 6-phosphate(2-)  (intracellular)
   Genes: Fleli_0222

3. GDP-L-fucose:NADP+ 4-oxidoreductase (3,5-epimerizing), EC 1.1.1.271
   H(+) + GDP-4-dehydro-6-deoxy-alpha-D-mannose(2-) + NADPH <=> GDP-beta-L-fucose(2-) + NADP(+)  (intracellular)
   Genes: Fleli_3687

4. UDP-N-acetylmuramate:NADP+ oxidoreductase, EC 1.1.1.158
   H(+) + UDP-N-acetyl-3-O-(1-carboxylatovinyl)-alpha-D-glucosamine + NADPH <=> NADP(+) + UDP-N-acetyl-alpha-D-muramate  (intracellular)
   Genes: Fleli_2413

5. UDP-N-acetylmuramate:NADP+ oxidoreductase, EC 1.1.1.158
   H(+) + NADH(2-) + UDP-N-acetyl-3-O-(1-carboxylatovinyl)-alpha-D-glucosamine <=> UDP-N-acetyl-alpha-D-muramate + NAD(+)  (intracellular)
   Genes: Fleli_2413

6. UDP-glucose:NAD+ 6-oxidoreductase, EC 1.1.1.22
   H2O + UDP-D-glucose(2-) + 2 NAD(+) <=> 3 H(+) + 2 NADH(2-) + UDP-alpha-D-glucuronate(3-)  (intracellular)
   Genes: Fleli_3237

7. R06894, EC 1.1.1.-
   H2O + 2 NAD(+) + UDP-N-acetyl-alpha-D-galactosamine <=> 2 H(+) + H(+) + 2 NADH(2-) + UDP-N-2-acetamido-2-deoxy-alpha-D-glucuronate  (intracellular)
   Genes: Fleli_1211

8. GDP-mannose 4,6-hydro-lyase (GDP-4-dehydro-6-deoxy-D-mannose-forming), EC 4.2.1.47
   H2O + GDP-4-dehydro-6-deoxy-alpha-D-mannose(2-) <=> GDP-alpha-D-mannose  (intracellular)
   Genes: Fleli_3688

9. UDP-glucose 4-epimerase, EC 5.1.3.2
   UDP-D-glucose(2-) <=> UDP-alpha-D-galactose  (intracellular)
   Genes: Fleli_1373

10. CTP:N-acetylneuraminate cytidylyltransferase, EC 2.7.7.43
   H(+) + diphosphate(3-) + CMP-N-acetyl-beta-neuraminate <=> N-acetylneuraminate + CTP(3-)  (intracellular)
   Genes: Fleli_3536

11. phosphoenolpyruvate:N-acetyl-D-mannosamine C-(1-carboxyvinyl)transferase (phosphate-hydrolysing, 2-carboxy-2-oxoethyl-forming), EC 2.5.1.56, 4.1.3.19
   H2O + N-acetyl-alpha-D-mannosamine + phosphoenolpyruvate <=> N-acetylneuraminate + phosphate  (intracellular)
   Genes: Fleli_3534

12. CTP:N-glycoloylneuraminate cytidylyltransferase, EC 2.7.7.43
   H(+) + diphosphate(3-) + CMP-N-glycoloyl-beta-neuraminate(2-) <=> N-glycoloylneuraminate + CTP(3-)  (intracellular)
   Genes: Fleli_3536

13. UDP-N-acetyl-D-glucosamine 4-epimerase, EC 5.1.3.2, 5.1.3.7
   UDP-N-acetyl-alpha-D-glucosamine(2-) <=> UDP-N-acetyl-alpha-D-galactosamine  (intracellular)
   Genes: Fleli_1429

14. Phosphoenolpyruvate:UDP-N-acetyl-D-glucosamine 1-carboxyvinyl-transferase, EC 2.5.1.7
   UDP-N-acetyl-alpha-D-glucosamine(2-) + phosphoenolpyruvate <=> UDP-N-acetyl-3-O-(1-carboxylatovinyl)-alpha-D-glucosamine + phosphate  (intracellular)
   Genes: Fleli_3614

15. N-acetylmuramate 6-phosphate hydro-lyase (N-acetyl-D-glucosamine 6-phosphate forming), EC 4.2.1.126
   (R)-lactate + N-acetyl-D-glucosamine 6-phosphate <=> N-acetyl-beta-muramate 6-phosphate + H2O  (intracellular)
   Genes: Fleli_1112

16. phosphoenolpyruvate:N-acetyl-D-mannosamine-6-phosphate C-(1-carboxyvinyl)transferase (phosphate-hydrolysing, 2-carboxy-2-oxoethyl-forming), EC 2.5.1.56, 2.5.1.57
   N-acetyl-D-mannosamine-6-phosphate + H2O + phosphoenolpyruvate <=> N-acetylneuraminate-9-phosphate + phosphate  (intracellular)
   Genes: Fleli_3534

17. alpha-D-Glucose 6-phosphate ketol-isomerase, EC 5.3.1.9
   beta-D-fructofuranose 6-phosphate(2-) <=> alpha-D-glucose 6-phosphate(2-)  (intracellular)
   Genes: Fleli_0222

18. L-glutamine:D-fructose-6-phosphate isomerase (deaminating), EC 2.6.1.16
   L-glutamine zwitterion + beta-D-fructofuranose 6-phosphate(2-) <=> 2-ammonio-2-deoxy-D-glucopyranose 6-phosphate(1-) + L-glutamate  (intracellular)
   Genes: Fleli_0041 or Fleli_0135

19. D-glucosamine-6-phosphate aminohydrolase (ketol isomerizing), EC 3.5.99.6
   H2O + 2-ammonio-2-deoxy-D-glucopyranose 6-phosphate(1-) <=> NH4(+) + beta-D-fructofuranose 6-phosphate(2-)  (intracellular)
   Genes: Fleli_0135 or Fleli_0041